One subsystem of filtered-Reactions.tbl (DriesClose/Validation-PaRMMoSaHN), a genome-scale metabolic model of an organism or community that the file does not name: 7 reactions and 2 genes.

reaction | equation | compartment | EC | gene rule | PMID
D-glucose aldose-ketose-isomerase | D-Glucose ⇌ D-Fructose | cytosol | 5.3.1.5 | KDHFCO_05260 | -
D-glucose aldose-ketose-isomerase | beta-D-Glucose ⇌ D-Fructose | cytosol | 5.3.1.5 | KDHFCO_05260 | -
alpha-D-Glucose aldose-ketose-isomerase | ALPHA-D-GLUCOSE ⇌ D-Fructose | cytosol | 5.3.1.5 | KDHFCO_05260 | -
D-xylose aldose-ketose-isomerase | Xylose ⇌ D-Lyxulose | cytosol | 5.3.1.5 | KDHFCO_05260 | -
ATP:D-xylulose 5-phosphotransferase | ATP + D-Lyxulose → H+ + ADP + D-Xylulose5-phosphate | cytosol | 2.7.1.17 | KDHFCO_12840 | -
D-xylose aldose-ketose-isomerase | alpha-D-Xylose ⇌ D-Lyxulose | cytosol | 5.3.1.5 | KDHFCO_05260 | -
D-xylose aldose-ketose-isomerase | beta-D-Xylose ⇌ D-Lyxulose | cytosol | 5.3.1.5 | KDHFCO_05260 | -

Subsystem: D-xylose degradation I